GCF_964249795.1 (pascalaldo/bigg_models_data): Carbohydrates and related molecules
Organism: an organism or community that the file does not name
9 reactions and 7 genes.
The model file names no subsystems; reactions are grouped by the subsystem or pathway that their identifiers have in BiGG, VMH, KEGG or MetaCyc, so a group may be only a fragment of its pathway.

1. Arabinose reductase, EC 1.1.1.2, 1.1.1.21
   L-Arabinose + H+ + NADPH ⇌ L Arabinitol + NADP+  (cytosol)
   Genes: CLOINNGCF_964249795_20500

2. Beta glucosidase  cellobiose, EC 3.2.1.21, 3.2.1.74
   Cellobiose + H2O → 2 D-Glucose  (extracellular space)
   Genes: CLOINNGCF_964249795_03785 or CLOINNGCF_964249795_11580

3. Beta glucosidase  methyl alpha D glucoside, EC 3.2.1.21
   H2O + Alpha Methyl D glucoside → D-Glucose + Methanol  (extracellular space)
   Genes: CLOINNGCF_964249795_11580

4. Beta glucosidase, EC 3.2.1.21
   H2O + Beta Methylglucoside → D-Glucose + Methanol  (extracellular space)
   Genes: CLOINNGCF_964249795_11580

5. Glyoxalate carboligase, EC 4.1.1.47
   2 Glyoxylate + H+ → 2 Hydroxy 3 oxopropanoate + CO2  (cytosol)

6. 2 hydroxy 3 oxopropionate reductase  NAD, EC 1.1.1.60
   (R)-Glycerate + NAD+ ⇌ 2 Hydroxy 3 oxopropanoate + H+ + NADH  (cytosol)
   Genes: CLOINNGCF_964249795_20180

7. Inositol catabolic reactions  lumped
   2-Inosose + ATP → ADP + Dihydroxyacetone phosphate + 2 H+ + Malonate semialdehyde  (cytosol)
   Genes: CLOINNGCF_964249795_13545

8. B phosphoglucomutase, EC 5.4.2.6
   Beta D glucose 6 phosphate ⇌ Beta D Glucose 1 phosphate  (cytosol)
   Genes: CLOINNGCF_964249795_11550

9. Salicin 6 phosphate glucohydrolase, EC 3.2.1.86
   H2O + Salicin 6-phosphate → 2 Hydroxymethyl phenol + D-Glucose 6-phosphate  (cytosol)
   Genes: CLOINNGCF_964249795_11580 or CLOINNGCF_964249795_12495 or (CLOINNGCF_964249795_11580 and CLOINNGCF_964249795_12495)

Genes: CLOINNGCF_964249795_20500, CLOINNGCF_964249795_03785, CLOINNGCF_964249795_11580, CLOINNGCF_964249795_20180, CLOINNGCF_964249795_13545, CLOINNGCF_964249795_11550, CLOINNGCF_964249795_12495